# Valine, leucine and isoleucine biosynthesis - Haloarcula hispanica ATCC 33960
KEGG pathway hhi00290
Organism: Haloarcula hispanica ATCC 33960 (Prokaryotes > Archaea > Methanobacteriota > Haloarcula)
The steps and any description are KEGG's general ones. This genome's genes are matched to them by orthology.
Class: Metabolism > Amino acid metabolism

## Valine/isoleucine biosynthesis, pyruvate => valine / 2-oxobutanoate => isoleucine (module M00019, complete in this genome)
1) Pyruvate => (S)-2-Acetolactate. (S)-2-Acetolactate + CO2 <=> 2 Pyruvate (R00226, EC 2.2.1.6). Catalysed by acetolactate synthase I/II/III large subunit: ilvB1 (HAH_0884), ilvB2 (HAH_1068), ilvB3 (HAH_4322); acetolactate synthase I/III small subunit: ilvN (HAH_1069).
2) (S)-2-Acetolactate <=> 3-Hydroxy-3-methyl-2-oxobutanoic acid (R05071, EC 1.1.1.86). Catalysed by ketol-acid reductoisomerase: ilvC (HAH_1070).
3) 3-Hydroxy-3-methyl-2-oxobutanoic acid <=> (R)-2,3-Dihydroxy-3-methylbutanoate. (R)-2,3-Dihydroxy-3-methylbutanoate + NADP+ <=> 3-Hydroxy-3-methyl-2-oxobutanoic acid + NADPH + H+ (R04440, EC 1.1.1.86). Catalysed by ketol-acid reductoisomerase: ilvC.
* Alternative to steps 2-3: (S)-2-Acetolactate => (R)-2,3-Dihydroxy-3-methylbutanoate. (R)-2,3-Dihydroxy-3-methylbutanoate + NADP+ <=> (S)-2-Acetolactate + NADPH + H+ (R04439, EC 1.1.1.86). Catalysed by ketol-acid reductoisomerase: ilvC.
4) (R)-2,3-Dihydroxy-3-methylbutanoate => 3-Methyl-2-oxobutanoic acid. (R)-2,3-Dihydroxy-3-methylbutanoate <=> 3-Methyl-2-oxobutanoic acid + H2O (R04441, EC 4.2.1.9). Catalysed by dihydroxy-acid dehydratase: ilvD (HAH_1043).
5) 3-Methyl-2-oxobutanoic acid => L-Valine. L-Valine + 2-Oxoglutarate <=> 3-Methyl-2-oxobutanoic acid + L-Glutamate (R01214, EC 2.6.1.42). Catalysed by branched-chain amino acid aminotransferase: ilvE1 (HAH_0326), ilvE2 (HAH_1359).
6) New starting compound: 2-Oxobutanoate => (S)-2-Aceto-2-hydroxybutanoate. Pyruvate + 2-Oxobutanoate <=> (S)-2-Aceto-2-hydroxybutanoate + CO2 (R08648, EC 2.2.1.6). Catalysed by acetolactate synthase I/II/III large subunit: ilvB1, ilvB2, ilvB3; acetolactate synthase I/III small subunit: ilvN.
7) (S)-2-Aceto-2-hydroxybutanoate <=> (R)-3-Hydroxy-3-methyl-2-oxopentanoate (R05069, EC 1.1.1.86). Catalysed by ketol-acid reductoisomerase: ilvC.
8) (R)-3-Hydroxy-3-methyl-2-oxopentanoate <=> (R)-2,3-Dihydroxy-3-methylpentanoate. (R)-2,3-Dihydroxy-3-methylpentanoate + NADP+ <=> (R)-3-Hydroxy-3-methyl-2-oxopentanoate + NADPH + H+ (R05068, EC 1.1.1.86). Catalysed by ketol-acid reductoisomerase: ilvC.
9) (R)-2,3-Dihydroxy-3-methylpentanoate => (S)-3-Methyl-2-oxopentanoic acid. (R)-2,3-Dihydroxy-3-methylpentanoate <=> (S)-3-Methyl-2-oxopentanoic acid + H2O (R05070, EC 4.2.1.9). Catalysed by dihydroxy-acid dehydratase: ilvD.
10) (S)-3-Methyl-2-oxopentanoic acid => L-Isoleucine. L-Isoleucine + 2-Oxoglutarate <=> (S)-3-Methyl-2-oxopentanoic acid + L-Glutamate (R02199, EC 2.6.1.42). Catalysed by branched-chain amino acid aminotransferase: ilvE1, ilvE2.

## Isoleucine biosynthesis, pyruvate => 2-oxobutanoate (module M00535, complete in this genome)
1) Pyruvate => (R)-2-Methylmalate. Acetyl-CoA + Pyruvate + H2O <=> (R)-2-Methylmalate + CoA (R07399, EC 2.3.3.21). Catalysed by (R)-citramalate synthase: leuA2 (HAH_2225).
2) (R)-2-Methylmalate => 2-Methylmaleate. (R)-2-Methylmalate <=> 2-Methylmaleate + H2O (R03896, EC 4.2.1.35). Catalysed by 3-isopropylmalate/(R)-2-methylmalate dehydratase large subunit: leuC (HAH_1072); 3-isopropylmalate/(R)-2-methylmalate dehydratase small subunit: leuD (HAH_1073).
3) 2-Methylmaleate => D-erythro-3-Methylmalate. 2-Methylmaleate + H2O <=> D-erythro-3-Methylmalate (R03898, EC 4.2.1.35). Catalysed by 3-isopropylmalate/(R)-2-methylmalate dehydratase large subunit: leuC; 3-isopropylmalate/(R)-2-methylmalate dehydratase small subunit: leuD.
4) D-erythro-3-Methylmalate => 2-Oxobutanoate. 2-Oxobutanoate + CO2 + NADH + H+ <=> D-erythro-3-Methylmalate + NAD+ (R00994, EC 1.1.1.85). Catalysed by 3-isopropylmalate dehydrogenase: leuB (HAH_1075).

## Leucine biosynthesis, 2-oxoisovalerate => 2-oxoisocaproate (module M00432, complete in this genome)
1) 3-Methyl-2-oxobutanoic acid + Acetyl-CoA => alpha-Isopropylmalate. alpha-Isopropylmalate + CoA <=> Acetyl-CoA + 3-Methyl-2-oxobutanoic acid + H2O (R01213, EC 2.3.3.13). Catalysed by 2-isopropylmalate synthase: leuA1 (HAH_1067).
2) alpha-Isopropylmalate <=> (2R,3S)-3-Isopropylmalate. alpha-Isopropylmalate <=> 2-Isopropylmaleate + H2O (R03968, EC 4.2.1.33). Catalysed by 3-isopropylmalate/(R)-2-methylmalate dehydratase large subunit: leuC; 3-isopropylmalate/(R)-2-methylmalate dehydratase small subunit: leuD. Then: (2R,3S)-3-Isopropylmalate <=> 2-Isopropylmaleate + H2O (R04001, EC 4.2.1.33). Catalysed by 3-isopropylmalate/(R)-2-methylmalate dehydratase large subunit: leuC; 3-isopropylmalate/(R)-2-methylmalate dehydratase small subunit: leuD.
3) (2R,3S)-3-Isopropylmalate => 4-Methyl-2-oxopentanoate. (2R,3S)-3-Isopropylmalate + NAD+ <=> (2S)-2-Isopropyl-3-oxosuccinate + NADH + H+ (R04426, EC 1.1.1.85). Catalysed by 3-isopropylmalate dehydrogenase: leuB. Then: 4-Methyl-2-oxopentanoate + CO2 <=> (2S)-2-Isopropyl-3-oxosuccinate (R01652). Non-enzymatic.

## Further reactions
* L-Threonine => 2-Oxobutanoate. L-Threonine <=> 2-Oxobutanoate + Ammonia (R00996, EC 4.3.1.19). Catalysed by threonine dehydratase: ilvA1 (HAH_1825), ilvA2 (HAH_2939), ilvA3 (HAH_5195).
* L-Leucine <=> 4-Methyl-2-oxopentanoate. L-Leucine + 2-Oxoglutarate <=> 4-Methyl-2-oxopentanoate + L-Glutamate (R01090, EC 2.6.1.42). Catalysed by branched-chain amino acid aminotransferase: ilvE1, ilvE2.

## Modules complete in this genome
* Valine/isoleucine biosynthesis, pyruvate => valine / 2-oxobutanoate => isoleucine (M00019)
* Isoleucine biosynthesis, pyruvate => 2-oxobutanoate (M00535)
* Isoleucine biosynthesis, threonine => 2-oxobutanoate => isoleucine (M00570)
* Leucine biosynthesis, 2-oxoisovalerate => 2-oxoisocaproate (M00432)
